EMBL GEMs Enterococcus mundtii QU 25 QU25: Murein Recycling
Organism: Enterococcus mundtii QU 25 QU25
4 reactions and 1 gene.
The model file names no subsystems; reactions are grouped by the subsystem or pathway that their identifiers have in BiGG, VMH, KEGG or MetaCyc, so a group may be only a fragment of its pathway.

reaction | equation | compartment | EC | gene rule | PMID
MLDEP2pp: Murein L,D-endopeptidase (murein5px3p) (periplasm) | H2O + Two disacharide linked murein units, pentapeptide corsslinked tripeptide (A2pm->A2pm) (middle of chain) -> Two linked disacharide pentapeptide and tripeptide murein units (uncrosslinked, middle of chain) | periplasm | - | WP_023519806.1 | -
MLTGY2pp: Murein lytic transglycosylase (murein4p3p) (periplasm) | Two linked disacharide tetrapeptide and tripeptide murein units (uncrosslinked, middle of chain) -> N-Acetyl-D-glucosamine(anhydrous)N-Acetylmuramyl-tripeptide + N-Acetyl-D-glucosamine(anhydrous)N-Acetylmuramyl-tetrapeptide | periplasm | - | - | -
AGM3PApp: N-Acetyl-D-glucosamine(anhydrous)N-Acetylmuramyl-tripeptide amidase (periplasm) | N-Acetyl-D-glucosamine(anhydrous)N-Acetylmuramyl-tripeptide + H2O -> L-alanine-D-glutamate-meso-2,6-diaminoheptanedioate + N-Acetyl-D-glucosamine(anhydrous)N-Acetylmuramic acid | periplasm | - | - | -
AGM4PApp: N-Acetyl-D-glucosamine(anhydrous)N-Acetylmuramyl-tetrapeptide amidase (periplasm) | N-Acetyl-D-glucosamine(anhydrous)N-Acetylmuramyl-tetrapeptide + H2O -> L-alanine-D-glutamate-meso-2,6-diaminoheptanedioate-D-alanine + N-Acetyl-D-glucosamine(anhydrous)N-Acetylmuramic acid | periplasm | - | - | -